Peptide metabolism in Staphylococcus aureus subsp aureus 21202
Subsystem of AGORA2 Staphylococcus aureus subsp aureus 21202, a genome-scale metabolic model of Staphylococcus aureus subsp aureus 21202, version 2.01. It holds 18 reactions and 3 genes.

reaction | equation | compartment | EC | gene rule | PMID
Hydrolysis of L-alanyl-L-aspartate | L-alanyl-L-aspartate + Water <-> L-alanine + L-aspartate | cytosol | 3.4.11.23 | SA21202_RS07935 or SA21202_RS11730 or SA21202_RS16180 | -
Hydrolysis of L-alanyl-L-glutamine | L-alanyl-L-glutamine + Water <-> L-alanine + L-glutamine | cytosol | 3.4.11.23 | SA21202_RS07935 or SA21202_RS11730 or SA21202_RS16180 | -
Hydrolysis of L-alanyl-L-glutamate | L-alanyl-L-glutamate + Water <-> L-alanine + L-glutamate | cytosol | 3.4.11.23 | SA21202_RS07935 or SA21202_RS11730 or SA21202_RS16180 | -
Hydrolysis of L-alanylglycine | L-alanylglycine + Water <-> L-alanine + Glycine | cytosol | 3.4.11.23 | SA21202_RS07935 or SA21202_RS11730 or SA21202_RS16180 | -
Hydrolysis of L-alanyl-L-histidine | L-alanyl-L-histidine + Water <-> L-alanine + L-histidine | cytosol | 3.4.11.23 | SA21202_RS07935 or SA21202_RS11730 or SA21202_RS16180 | -
Hydrolysis of L-alanyl-L-leucine | L-alanyl-L-leucine + Water <-> L-alanine + L-leucine | cytosol | 3.4.11.23 | SA21202_RS07935 or SA21202_RS11730 or SA21202_RS16180 | -
Hydrolysis of L-alanyl-L-threonine | L-alanyl-L-threonine + Water <-> L-alanine + L-threonine | cytosol | 3.4.11.23 | SA21202_RS07935 or SA21202_RS11730 or SA21202_RS16180 | -
Hydrolysis of L-methionyl-L-alanine | Water + L-methionyl-L-alanine <-> L-alanine + L-methionine | cytosol | 3.4.11.23 | SA21202_RS07935 or SA21202_RS11730 or SA21202_RS16180 | -
Hydrolysis of Glycyl-L-methionine | Glycyl-L-methionine + Water <-> Glycine + L-methionine | cytosol | 3.4.11.23 | SA21202_RS07935 or SA21202_RS11730 or SA21202_RS16180 | -
Hydrolysis of Glycyl-L-asparagine | Glycyl-L-asparagine + Water <-> L-asparagine + Glycine | cytosol | 3.4.11.23 | SA21202_RS07935 or SA21202_RS11730 or SA21202_RS16180 | -
Hydrolysis of Glycyl-L-aspartate | Glycyl-L-aspartate + Water <-> L-aspartate + Glycine | cytosol | 3.4.11.23 | SA21202_RS07935 or SA21202_RS11730 or SA21202_RS16180 | -
Hydrolysis of Glycyl-L-glutamine | Glycyl-L-glutamine + Water <-> L-glutamine + Glycine | cytosol | 3.4.11.23 | SA21202_RS07935 or SA21202_RS11730 or SA21202_RS16180 | -
Hydrolysis of Glycyl-L-glutamate | Glycyl-L-glutamate + Water <-> L-glutamate + Glycine | cytosol | 3.4.11.23 | SA21202_RS07935 or SA21202_RS11730 or SA21202_RS16180 | -
Hydrolysis of Glycylleucine | Glycylleucine + Water <-> Glycine + L-leucine | cytosol | 3.4.11.2 | SA21202_RS07935 or SA21202_RS11730 or SA21202_RS16180 | -
Hydrolysis of Glycylphenylalanine | Glycylphenylalanine + Water <-> Glycine + L-phenylalanine | cytosol | 3.4.11.2 | SA21202_RS07935 or SA21202_RS11730 or SA21202_RS16180 | -
Hydrolysis of Prolylglycine | Glycylproline + Water <-> Glycine + L-proline | cytosol | 3.4.13.18 | SA21202_RS07935 or SA21202_RS11730 or SA21202_RS16180 | -
Hydrolysis of Glycyl-L-tyrosine | Glycyl-L-tyrosine + Water <-> Glycine + L-tyrosine | cytosol | 3.4.11.23 | SA21202_RS07935 or SA21202_RS11730 or SA21202_RS16180 | -
Gly-Cys aminopeptidase | Gly-Cys + Water -> L-cysteine + Glycine | cytosol | - | SA21202_RS07935 or SA21202_RS11730 or SA21202_RS16180 | -

Genes: SA21202_RS07935, SA21202_RS11730, SA21202_RS16180